Pyruvate metabolism in Lactiplantibacillus plantarum
Subsystem of Lactobacillus plantarum strain Nizo2257 (Tjmoutinho/Lactobacillus), a genome-scale metabolic model of Lactiplantibacillus plantarum. It holds 9 reactions and 19 genes.
The model file names no subsystems; reactions are grouped by the subsystem or pathway that their identifiers have in BiGG, VMH, KEGG or MetaCyc, so a group may be only a fragment of its pathway.

- 2 Cytochrome c3+ + D-Lactate <-> Pyruvate + 2 H+ + 2 Cytochrome c2+ in the cytosol. (R)-Lactate:ferricytochrome-c 2-oxidoreductase (EC 1.1.2.4), encoded by 1590_._232_._peg_._1168 or 1590_._232_._peg_._661.
- O2 + Phosphate + Pyruvate + H+ -> CO2 + H2O2 + Acetylphosphate in the cytosol. Pyruvate:oxygen 2-oxidoreductase (phosphorylating) (EC 1.2.3.3), encoded by 1590_._232_._peg_._1148 or 1590_._232_._peg_._1150 or 1590_._232_._peg_._2298 or 1590_._232_._peg_._2476 or 1590_._232_._peg_._2478 or 1590_._232_._peg_._2691.
- H2O + ATP + Pyruvate -> Phosphate + AMP + Phosphoenolpyruvate + 3 H+ in the cytosol. ATP:pyruvate,water phosphotransferase (EC 2.7.9.2), encoded by 1590_._232_._peg_._2744.
- NAD + D-Lactate <-> NADH + Pyruvate + H+ in the cytosol. (R)-Lactate:NAD+ oxidoreductase (EC 1.1.1.28), encoded by (1590_._232_._peg_._1168 or 1590_._232_._peg_._661) or (1590_._232_._peg_._1168 or 1590_._232_._peg_._661).
- 2 Cytochrome c3+ + L-Lactate <-> Pyruvate + 2 H+ + 2 Cytochrome c2+ in the cytosol. (S)-Lactate:ferricytochrome-c 2-oxidoreductase (EC 1.1.2.3), encoded by 1590_._232_._peg_._1511 or 1590_._232_._peg_._1534 or 1590_._232_._peg_._214 or 1590_._232_._peg_._2490 or 1590_._232_._peg_._439.
- Acetyl-CoA + Formate <-> CoA + Pyruvate in the cytosol. Acetyl-CoA:formate C-acetyltransferase (EC 2.3.1.54), encoded by 1590_._232_._peg_._2979 or 1590_._232_._peg_._2978.
- Oxaloacetate + H+ -> CO2 + Pyruvate in the cytosol. oxaloacetate carboxy-lyase (pyruvate-forming) (EC 1.1.1.38, 1.1.1.40, 4.1.1.112), encoded by 1590_._232_._peg_._1560.
- NAD + L-Malate -> NADH + CO2 + Pyruvate in the cytosol. (S)-malate:NAD+ oxidoreductase (decarboxylating) (EC 1.1.1.38, 1.1.1.39), encoded by 1590_._232_._peg_._1497.
- NADP + L-Malate -> NADPH + CO2 + Pyruvate in the cytosol. (S)-Malate:NADP+ oxidoreductase(oxaloacetate-decarboxylating) (EC 1.1.1.40), encoded by 1590_._232_._peg_._1508.